Galactose metabolism in Pseudomonas aeruginosa
Subsystem of Pseudomonas_aeruginosa_M37351_SEED_model (liaochen1988/Source_code_for_Pseudomonas_Metabolomics_Paper), a genome-scale metabolic model of Pseudomonas aeruginosa. It holds 3 reactions and 4 genes.
The model file names no subsystems; reactions are grouped by the subsystem or pathway that their identifiers have in BiGG, VMH, KEGG or MetaCyc, so a group may be only a fragment of its pathway.

1. ATP:D-tagatose-6-phosphate 1-phosphotransferase (rxn02314_c0), EC 2.7.1.11, 2.7.1.144, 2.7.1.56
   ATP + D-Tagatose 6-phosphate ⇌ ADP + H+ + D-Tagatose 1,6-biphosphate  (cytosol_0)
   Genes: fig|287.6623.peg.5018 and unknown gene

2. UDPglucose 4-epimerase (rxn00214_c0), EC 5.1.3.2
   UDP-glucose ⇌ UDP-galactose  (cytosol_0)
   Genes: fig|287.6623.peg.4567 or fig|287.6623.peg.988

3. 2 dehydro 3 deoxy D galactonate 6 phosphate D glyceraldehyde 3 phosphate lyase pyruvate forming (rxn00783_c0), EC 4.1.2.21, 4.1.2.55
   2-Dehydro-3-deoxy-D-galactonate 6-phosphate ⇌ Pyruvate + Glyceraldehyde3-phosphate  (cytosol_0)
   Genes: fig|287.6623.peg.687

Genes: fig|287.6623.peg.5018, fig|287.6623.peg.4567, fig|287.6623.peg.988, fig|287.6623.peg.687